One subsystem of 1496.17322.PATRIC.KEGGprot.bhi (csbl/cdifficile_diet_interactions), a genome-scale metabolic model of an organism or community that the file does not name: 7 reactions and 16 genes.
The model file names no subsystems; reactions are grouped by the subsystem or pathway that their identifiers have in BiGG, VMH, KEGG or MetaCyc, so a group may be only a fragment of its pathway.
The model names genes by KEGG entries, such as ddf:DEFDS_1240. These are probably homologs, not this organism's own genes.

1. Butanoyl-Coa:Phosphate Butanoyltransferase, EC 2.3.1.19
   Butyryl-CoA + Phosphate ⇌ Butanoylphosphate + CoA  (cytosol)
   Genes: ddf:DEFDS_1240 or cni:Calni_0776 or cdf:CD630_01120 or cdf:CD630_07150 or cdf:CD630_24250

2. Atp:Butanoate 1-Phosphotransferase, EC 2.7.2.7
   Butyrate + ATP ⇌ Butanoylphosphate + ADP  (cytosol)
   Genes: cdf:CD630_23790 or cdf:CD630_01130 or cdf:CD630_24260

3. Succinate-Semialdehyde:Nadp+ Oxidoreductase (Coa-Acylating), EC 1.2.1.76
   NADPH + H+ + Succinyl-CoA ⇌ 4-Oxobutanoate + NADP + CoA  (cytosol)
   Genes: cdf:CD630_23420

4. 4-Hydroxybutanoate:NAD+ oxidoreductase, EC 1.1.1.61, 1.2.1.16
   NADH + H+ + 4-Oxobutanoate ⇌ NAD + 4-Hydroxybutanoate  (cytosol)
   Genes: cdc:CD196_2181

5. RXN-8889, EC 2.8.3.-
   4-Hydroxybutanoate + Acetyl-CoA ⇌ 4-Hydroxybutyryl-CoA + Acetate  (cytosol)
   Genes: ctyk:CTK_C07660 or med:MELS_0437 or cdf:CD630_23390

6. Butanoyl-CoA:acetate CoA-transferase, EC 2.8.3.8
   Acetate + Butyryl-CoA ⇌ Acetyl-CoA + Butyrate  (cytosol)
   Genes: cdc:CD196_2518 or cdf:CD630_26780

7. Vinylacetyl-CoA delta3-delta2-isomerase, EC 5.3.3.3
   3-Butenoyl-CoA ⇌ Crotonyl-CoA  (cytosol)
   Genes: cdf:CD630_23410

Genes: cdf:CD630_23790, cdf:CD630_01130, cdf:CD630_24260, ddf:DEFDS_1240, cni:Calni_0776, cdf:CD630_01120, cdf:CD630_07150, cdf:CD630_24250, cdf:CD630_23420, cdf:CD630_23410, cdc:CD196_2518, cdf:CD630_26780, ctyk:CTK_C07660, med:MELS_0437, cdf:CD630_23390, cdc:CD196_2181

Subsystem: Butanoate metabolism